One subsystem of blankName (saracardoso/Metabolic_Models), a genome-scale metabolic model of Homo sapiens: 17 reactions and 33 genes.

reaction | equation | compartment | EC | gene rule | PMID
MAR03933 | formylglutathione + H+ + NADH <=> hydroxymethylglutathione + NAD+ | cytosol | 1.1.1.284 | ADH5 | 18288723
MAR03937 | formylglutathione + H2O => formate + GSH + H+ | cytosol | 3.1.2.12 | ESD | 18288723
MAR04116 | 2 GSH + H2O2 => GSSG + 2 H2O | cytosol | 1.11.1.9, 1.11.1.15 | GPX7 or PRDX1 or PRDX6 or PRDX5 or GPX8 or PRDX3 or GPX4 or PRDX2 or GPX2 or GPX6 or GPX3 or GPX5 or GPX1 | 12427732, 2229017, 25178, 28781, 4209402, 6882790, 7437054 Closed in the default model.
MAR03868 | GSSG + H+ + NADH => 2 GSH + NAD+ | cytosol | 1.8.1.7 | GSR | 10781871, 12821209, 237878, 31912, 4380255, 8981046, 9621574
MAR04175 | GSH + H2O => cys-gly + glutamate | cytosol | 2.3.2.2, 3.4.11.4 | GGT5 or GGT1 or GGTLC2 or GGT7 or GGT2P or GGT6 or GGTLC3 | 1968061, 3511062 Closed in the default model.
MAR04328 | cys-gly + H2O => cysteine + glycine | cytosol | 3.4.11.1, 3.4.11.2 | LAP3 or NPEPPS or ANPEP | 16189153, 9751082 Closed in the default model.
MAR04324 | ATP + cysteine + glutamate => ADP + gamma-glutamyl-cysteine + H+ + Pi | cytosol | 6.3.2.2 | GCLC and GCLM | 10218110, 10978506
MAR04326 | ATP + gamma-glutamyl-cysteine + glycine => ADP + GSH + H+ + Pi | cytosol | 6.3.2.3 | GSS | 10978506, 11080313, 2888673
MAR08769 | alanine [cytosol] + GSH [cytosol] => (5-L-glutamyl)-L-amino acid [extracellular] + cys-gly [extracellular] | several | 2.3.2.2 | GGT5 or GGT1 or GGTLC2 or GGT7 or GGT2P or GGTLC1 or GGT6 | -
MAR08770 | (5-L-glutamyl)-L-amino acid [extracellular] => 5-oxoproline [cytosol] + alanine [cytosol] | several | 2.3.2.4 | GGCT or GGACT | -
MAR03889 | 5-oxoproline + ATP + 2 H2O => ADP + glutamate + H+ + Pi | cytosol | 3.5.2.9 | OPLAH | 10078874, 9516961 Closed in the default model.
MAR04329 | cys-gly + H2O => cysteine + glycine | extracellular | 3.4.11.1, 3.4.11.2 | LAP3 or NPEPPS or ANPEP | 16189153, 9751082 Closed in the default model.
MAR04708 | gamma-glutamyl-cysteine => 5-oxoproline + cysteine | cytosol | 2.3.2.4 | GGCT or GGACT | 6137189 Closed in the default model.
MAR04120 | 2 GSH + H2O2 => GSSG + 2 H2O | extracellular | 1.11.1.9, 1.11.1.15 | GPX7 or PRDX1 or PRDX6 or PRDX5 or GPX8 or PRDX3 or GPX4 or PRDX2 or GPX2 or GPX6 or GPX3 or GPX5 or GPX1 | 12427732, 2229017, 25178, 28781, 4209402, 6882790, 7437054 Closed in the default model.
MAR04176 | GSH + H2O => cys-gly + glutamate | extracellular | 2.3.2.2, 3.4.11.4 | GGT5 or GGT1 or GGTLC2 or GGT7 or GGT2P or GGT6 or GGTLC3 | 1968061, 3511062 Closed in the default model.
MAR03869 | GSSG + H+ + NADH => 2 GSH + NAD+ | mitochondria | 1.8.1.7 | GSR | 10781871, 12821209, 237878, 31912, 4380255, 8981046, 9621574
MAR04121 | 2 GSH + H2O2 => GSSG + 2 H2O | mitochondria | 1.11.1.9, 1.11.1.15 | GPX7 or PRDX1 or PRDX6 or PRDX5 or GPX8 or PRDX3 or GPX4 or PRDX2 or GPX2 or GPX6 or GPX3 or GPX5 or GPX1 | 12427732, 2229017, 25178, 28781, 4209402, 6882790, 7437054

Genes: GSR, OPLAH, ADH5, ESD, GPX7, PRDX1, PRDX6, PRDX5, GPX8, PRDX3, GPX4, PRDX2, GPX2, GPX6, GPX3, GPX5, GPX1, GGT5, GGT1, GGTLC2, GGT7, GGT2P, GGT6, GGTLC3, GCLC, GCLM, GSS, LAP3, NPEPPS, ANPEP, GGCT, GGACT, GGTLC1

Subsystem: Glutathione metabolism